One subsystem of SRR9220471.asm1 (Gibbons-Lab/2021_microbiome_course_data), a genome-scale metabolic model of an organism or community that the file does not name: 4 reactions and 1 gene.
The model file names no subsystems; reactions are grouped by the subsystem or pathway that their identifiers have in BiGG, VMH, KEGG or MetaCyc, so a group may be only a fragment of its pathway.

reaction | equation | compartment | EC | gene rule | PMID
Fatty acid biosynthesis (n-C14:1) | Dodecanoyl-ACP (n-C12:0ACP) + 2 H+ + Malonyl-[acyl-carrier protein] + Nicotinamide adenine dinucleotide phosphate - reduced → Acyl carrier protein + CO2 + H2O + Nicotinamide adenine dinucleotide phosphate + Cis-tetradec-7-enoyl-[acyl-carrier protein] (n-C14:1) | cytosol | - | - | -
B-ketoacyl synthetase (octadecanoate) | Acetyl-CoA + 23 H+ + 8 Malonyl CoA + 16 Nicotinamide adenine dinucleotide phosphate - reduced → 8 CO2 + 9 Coenzyme A + 7 H2O + 16 Nicotinamide adenine dinucleotide phosphate + Octadecanoate (n-C18:0) | cytosol | 2.3.1.41 | k141_21_252 | -
B-ketoacyl synthetase (n-C18:1) | Acetyl-CoA + 22 H+ + 8 Malonyl CoA + 15 Nicotinamide adenine dinucleotide phosphate - reduced → 8 CO2 + 9 Coenzyme A + 7 H2O + 15 Nicotinamide adenine dinucleotide phosphate + Octadecenoate (n-C18:1) | cytosol | - | k141_21_252 | -
B-ketoacyl synthetase (n-C16:1) | Acetyl-CoA + 19 H+ + 7 Malonyl CoA + 13 Nicotinamide adenine dinucleotide phosphate - reduced → 7 CO2 + 8 Coenzyme A + 6 H2O + Hexadecenoate (n-C16:1) + 13 Nicotinamide adenine dinucleotide phosphate | cytosol | - | k141_21_252 | -

Subsystem: Fatty acid synthesis